# Cardiolipin Biosynthesis CL(i-15:0/i-16:0/a-21:0/a-25:0) (SMP0448881)

Organism: Homo sapiens
Category: Metabolite Pathway / Metabolic

## Summary
Cardiolipin (CL) is an important component of the inner mitochondrial membrane where it constitutes about 20% of the total lipid composition. It is essential for the optimal function of numerous enzymes that are involved in mitochondrial energy metabolism (Wikipedia). Cardiolipin biosynthesis occurs mainly in the mitochondria, but there also exists an alternative synthesis route for CDP-diacylglycerol that takes place in the endoplasmic reticulum. This second route may supplement this pathway. All membrane-localized enzymes are coloured dark green in the image. First, dihydroxyacetone phosphate (or glycerone phosphate) from glycolysis is used by the cytosolic enzyme glycerol-3-phosphate dehydrogenase [NAD(+)] to synthesize sn-glycerol 3-phosphate. Second, the mitochondrial outer membrane enzyme glycerol-3-phosphate acyltransferase esterifies an acyl-group to the sn-1 position of sn-glycerol 3-phosphate to form 1-acyl-sn-glycerol 3-phosphate (lysophosphatidic acid or LPA). Third, the enzyme 1-acyl-sn-glycerol-3-phosphate acyltransferase converts LPA into phosphatidic acid (PA or 1,2-diacyl-sn-glycerol 3-phosphate) by esterifying an acyl-group to the sn-2 position of the glycerol backbone. PA is then transferred to the inner mitochondrial membrane to continue cardiolipin synthesis. Fourth, magnesium-dependent phosphatidate cytidylyltransferase catalyzes the conversion of PA into CDP-diacylglycerol. Fifth, CDP-diacylglycerol--glycerol-3-phosphate 3-phosphatidyltransferase synthesizes phosphatidylglycerophosphate (PGP). Sixth, phosphatidylglycerophosphatase and protein-tyrosine phosphatase dephosphorylates PGP to form phosphatidylglycerol (PG). Last, cardiolipin synthase catalyzes the synthesis of cardiolipin by transferring a phosphatidyl group from a second CDP-diacylglycerol to PG. It requires a divalent metal cation cofactor.

## References
PMID 16678169, PMID 21173190, PMID 22409430, PMID 18238778, PMID 16460752, PMID 24549054, PMID 7772607, PMID 14702039, PMID 17974005